Metabolic pathways - Ahniella affigens (part 3 of 8)
KEGG pathway xba01100
Organism: Ahniella affigens (Prokaryotes > Bacteria > other Gammaproteobacteria > Ahniella)
Genes are placed on KEGG's reference pathway by orthology. The organism may not use every step.

Glyoxylate cycle (module M00012, complete in this genome)
4) Isocitrate <=> Glyoxylate. Isocitrate <=> Succinate + Glyoxylate (R00479, EC 4.1.3.1). Catalysed by isocitrate/methylisocitrate lyase: C7S18_00370.
5) Acetyl-CoA + Glyoxylate <=> (S)-Malate. (S)-Malate + CoA <=> Acetyl-CoA + H2O + Glyoxylate (R00472, EC 2.3.3.9). Catalysed by malate synthase: C7S18_00365.
6) (S)-Malate <=> Oxaloacetate. Reaction R00342 (C7S18_10655), as in step 10 of module M00009.

Threonine biosynthesis, aspartate => homoserine => threonine (module M00018, complete in this genome)
1) L-Aspartate <=> 4-Phospho-L-aspartate. ATP + L-Aspartate <=> ADP + 4-Phospho-L-aspartate (R00480, EC 2.7.2.4). Catalysed by bifunctional aspartokinase / homoserine dehydrogenase 1: C7S18_05110; bifunctional diaminopimelate decarboxylase / aspartate kinase: lysA (C7S18_07680).
2) 4-Phospho-L-aspartate <=> L-Aspartate 4-semialdehyde. L-Aspartate 4-semialdehyde + Orthophosphate + NADP+ <=> 4-Phospho-L-aspartate + NADPH + H+ (R02291, EC 1.2.1.11). Catalysed by aspartate-semialdehyde dehydrogenase: C7S18_14900.
3) L-Aspartate 4-semialdehyde <=> L-Homoserine. L-Homoserine + NAD+ <=> L-Aspartate 4-semialdehyde + NADH + H+ (R01773, EC 1.1.1.3). Catalysed by bifunctional aspartokinase / homoserine dehydrogenase 1: C7S18_05110. Alternatively: L-Homoserine + NADP+ <=> L-Aspartate 4-semialdehyde + NADPH + H+ (R01775, EC 1.1.1.3). Catalysed by bifunctional aspartokinase / homoserine dehydrogenase 1: C7S18_05110.
4) L-Homoserine <=> O-Phospho-L-homoserine. ATP + L-Homoserine <=> ADP + O-Phospho-L-homoserine (R01771, EC 2.7.1.39). Catalysed by homoserine kinase: C7S18_05105.
5) O-Phospho-L-homoserine <=> L-Threonine. O-Phospho-L-homoserine + H2O <=> L-Threonine + Orthophosphate (R01466, EC 4.2.3.1). Catalysed by threonine synthase: C7S18_05100, C7S18_09710.

Pyrimidine deoxyribonucleotide biosynthesis, UDP => dTTP (module M00938, complete in this genome)
1) UDP <=> dUDP. Reaction R02018 (C7S18_14565, C7S18_19250, C7S18_14560), as in step 7 of module M00053.
2) dUDP <=> dUTP. Reaction R02331 (C7S18_13675), as in step 8 of module M00053.
3) dUTP <=> dUMP. dUTP + H2O <=> dUMP + Diphosphate (R02100, EC 3.6.1.23). Catalysed by dUTP diphosphatase: C7S18_20440.
4) dUMP <=> dTMP. dUMP + 5,10-Methylenetetrahydrofolate <=> Dihydrofolate + dTMP (R02101, EC 2.1.1.45). Catalysed by thymidylate synthase: C7S18_20525.
5) dTMP <=> dTDP. ATP + dTMP <=> ADP + dTDP (R02094, EC 2.7.4.9). Catalysed by dTMP kinase: C7S18_15915, tmk (C7S18_23570).
6) dTDP <=> dTTP. ATP + dTDP <=> ADP + dTTP (R02093, EC 2.7.4.6). Catalysed by nucleoside-diphosphate kinase: C7S18_13675.

Adenine ribonucleotide degradation, AMP => Urate (module M00958, complete in this genome)
1) AMP <=> IMP. Reaction R00181. No gene is listed for this step.
2) IMP <=> Inosine. IMP + H2O <=> Inosine + Orthophosphate (R01126, EC 3.1.3.5). Catalysed by 5'-nucleotidase: C7S18_05225; 5'/3'-nucleotidase: C7S18_06890.
3) From the substrate of step 1: AMP <=> Adenosine. AMP + H2O <=> Adenosine + Orthophosphate (R00183, EC 3.1.3.5). Catalysed by 5'-nucleotidase: C7S18_05225; 5'/3'-nucleotidase: C7S18_06890.
4) Adenosine <=> Inosine. Adenosine + H2O <=> Inosine + Ammonia (R01560, EC 3.5.4.4). Catalysed by purine-nucleoside/S-methyl-5'-thioadenosine phosphorylase / adenosine deaminase: pgeF (C7S18_17165).
5) Inosine <=> Hypoxanthine. Inosine + Orthophosphate <=> Hypoxanthine + alpha-D-Ribose 1-phosphate (R01863, EC 2.4.2.1). Catalysed by purine-nucleoside phosphorylase: deoD (C7S18_18000); purine-nucleoside/S-methyl-5'-thioadenosine phosphorylase / adenosine deaminase: pgeF.
6) Hypoxanthine <=> Xanthine. Hypoxanthine + NAD+ + H2O <=> Xanthine + NADH + H+ (R01768, EC 1.17.1.4). Catalysed by xanthine dehydrogenase small subunit: C7S18_12765; xanthine dehydrogenase large subunit: xdhB (C7S18_12770).
7) Xanthine <=> Urate. Xanthine + NAD+ + H2O <=> Urate + NADH + H+ (R02103, EC 1.17.1.4). Catalysed by xanthine dehydrogenase small subunit: C7S18_12765; xanthine dehydrogenase large subunit: xdhB.

Guanine ribonucleotide biosynthesis, IMP => GDP,GTP (module M00050, complete in this genome)
1) IMP <=> Xanthosine 5'-phosphate. IMP + NAD+ + H2O <=> Xanthosine 5'-phosphate + NADH + H+ (R01130, EC 1.1.1.205). Catalysed by IMP dehydrogenase: C7S18_03645.
2) Xanthosine 5'-phosphate <=> GMP. ATP + Xanthosine 5'-phosphate + Ammonia <=> AMP + Diphosphate + GMP (R01230, EC 6.3.5.2). Catalysed by GMP synthase (glutamine-hydrolysing): C7S18_03650. Alternatively: ATP + Xanthosine 5'-phosphate + L-Glutamine + H2O <=> AMP + Diphosphate + GMP + L-Glutamate (R01231, EC 6.3.5.2). Catalysed by GMP synthase (glutamine-hydrolysing): C7S18_03650.
3) GMP <=> GDP. ATP + GMP <=> ADP + GDP (R00332, EC 2.7.4.8). Catalysed by guanylate kinase: C7S18_21225.
4) GDP <=> GTP. ATP + GDP <=> ADP + GTP (R00330, EC 2.7.4.6). Catalysed by nucleoside-diphosphate kinase: C7S18_13675.

Pyrimidine ribonucleotide biosynthesis, UMP => UDP/UTP,CDP/CTP (module M00052, complete in this genome)
1) UMP <=> UDP. ATP + UMP <=> ADP + UDP (R00158, EC 2.7.4.22). Catalysed by uridylate kinase: C7S18_16380.
2) UDP <=> UTP. ATP + UDP <=> ADP + UTP (R00156, EC 2.7.4.6). Catalysed by nucleoside-diphosphate kinase: C7S18_13675.
3) UTP <=> CTP. ATP + UTP + Ammonia <=> ADP + Orthophosphate + CTP (R00571, EC 6.3.4.2). Catalysed by CTP synthase: pyrG (C7S18_10025). Alternatively: ATP + UTP + L-Glutamine + H2O <=> ADP + Orthophosphate + CTP + L-Glutamate (R00573, EC 6.3.4.2). Catalysed by CTP synthase: pyrG.
4) CTP <=> CDP. ATP + CDP <=> ADP + CTP (R00570, EC 2.7.4.6). Catalysed by nucleoside-diphosphate kinase: C7S18_13675.

Histidine degradation, histidine => N-formiminoglutamate => glutamate (module M00045, complete in this genome)
1) L-Histidine <=> Urocanate. L-Histidine <=> Urocanate + Ammonia (R01168, EC 4.3.1.3). Catalysed by histidine ammonia-lyase: C7S18_02480.
2) Urocanate <=> 4-Imidazolone-5-propanoate. 4-Imidazolone-5-propanoate <=> Urocanate + H2O (R02914, EC 4.2.1.49). Catalysed by urocanate hydratase: C7S18_05475.
3) 4-Imidazolone-5-propanoate <=> N-Formimino-L-glutamate. 4-Imidazolone-5-propanoate + H2O <=> N-Formimino-L-glutamate (R02288, EC 3.5.2.7). Catalysed by imidazolonepropionase: C7S18_05155.
4) N-Formimino-L-glutamate <=> N-Formyl-L-glutamate. N-Formimino-L-glutamate + H2O <=> N-Formyl-L-glutamate + Ammonia (R02286, EC 3.5.3.13). Catalysed by formimidoylglutamate deiminase: C7S18_05160.
5) N-Formyl-L-glutamate <=> L-Glutamate. N-Formyl-L-glutamate + H2O <=> Formate + L-Glutamate (R00525, EC 3.5.1.68). Catalysed by N-formylglutamate deformylase: hutG (C7S18_05885).

Coenzyme A biosynthesis, pantothenate => CoA (module M00120, complete in this genome)
1) Pantothenate <=> D-4'-Phosphopantothenate. ATP + Pantothenate <=> ADP + D-4'-Phosphopantothenate (R03018, EC 2.7.1.33). Catalysed by type III pantothenate kinase: C7S18_20695.
2) D-4'-Phosphopantothenate <=> (R)-4'-Phosphopantothenoyl-L-cysteine. CTP + D-4'-Phosphopantothenate + L-Cysteine <=> CMP + Diphosphate + (R)-4'-Phosphopantothenoyl-L-cysteine (R04231, EC 6.3.2.5). Catalysed by phosphopantothenoylcysteine decarboxylase / phosphopantothenate---cysteine ligase: coaBC (C7S18_20445).
3) (R)-4'-Phosphopantothenoyl-L-cysteine <=> Pantetheine 4'-phosphate. (R)-4'-Phosphopantothenoyl-L-cysteine <=> Pantetheine 4'-phosphate + CO2 (R03269, EC 4.1.1.36). Catalysed by phosphopantothenoylcysteine decarboxylase / phosphopantothenate---cysteine ligase: coaBC.
4) Pantetheine 4'-phosphate <=> Dephospho-CoA. ATP + Pantetheine 4'-phosphate <=> Diphosphate + Dephospho-CoA (R03035, EC 2.7.7.3). Catalysed by pantetheine-phosphate adenylyltransferase: C7S18_03460.
5) Dephospho-CoA <=> CoA. ATP + Dephospho-CoA <=> ADP + CoA (R00130, EC 2.7.1.24). Catalysed by dephospho-CoA kinase: C7S18_02720.

Biotin biosynthesis, pimeloyl-ACP/CoA => biotin (module M00123, complete in this genome)
1) Pimeloyl-[acyl-carrier protein] <=> 8-Amino-7-oxononanoate. Pimeloyl-[acyl-carrier protein] + L-Alanine <=> 8-Amino-7-oxononanoate + Acyl-carrier protein + CO2 (R10124, EC 2.3.1.47). Catalysed by 8-amino-7-oxononanoate synthase: bioF (C7S18_22780).
2) New starting compound: Pimeloyl-CoA <=> 8-Amino-7-oxononanoate. Pimeloyl-CoA + L-Alanine <=> 8-Amino-7-oxononanoate + CoA + CO2 (R03210, EC 2.3.1.47). Catalysed by 8-amino-7-oxononanoate synthase: bioF.
3) 8-Amino-7-oxononanoate <=> 7,8-Diaminononanoate. S-Adenosyl-L-methionine + 8-Amino-7-oxononanoate <=> S-Adenosyl-4-methylthio-2-oxobutanoate + 7,8-Diaminononanoate (R03231, EC 2.6.1.62). Catalysed by adenosylmethionine---8-amino-7-oxononanoate aminotransferase: C7S18_07490.
4) 7,8-Diaminononanoate <=> Dethiobiotin. ATP + 7,8-Diaminononanoate + CO2 <=> ADP + Orthophosphate + Dethiobiotin (R03182, EC 6.3.3.3). Catalysed by dethiobiotin synthetase: bioD (C7S18_21645).
5) Dethiobiotin <=> Biotin. Dethiobiotin + Sulfur donor + 2 S-Adenosyl-L-methionine + 2 e- + 2 H+ <=> Biotin + 2 L-Methionine + 2 5'-Deoxyadenosine (R01078, EC 2.8.1.6). Catalysed by biotin synthase: bioB (C7S18_06550).

Molybdenum cofactor biosynthesis, GTP => molybdenum cofactor (module M00880, complete in this genome)
1) GTP <=> (8S)-3',8-Cyclo-7,8-dihydroguanosine 5'-triphosphate. GTP + S-Adenosyl-L-methionine + Reduced acceptor <=> (8S)-3',8-Cyclo-7,8-dihydroguanosine 5'-triphosphate + 5'-Deoxyadenosine + L-Methionine + Acceptor (R09394, EC 4.1.99.22). Catalysed by GTP 3',8-cyclase: moaA (C7S18_14065).
2) (8S)-3',8-Cyclo-7,8-dihydroguanosine 5'-triphosphate <=> Precursor Z. (8S)-3',8-Cyclo-7,8-dihydroguanosine 5'-triphosphate + H2O <=> Precursor Z + Diphosphate (R11372, EC 4.6.1.17). Catalysed by cyclic pyranopterin monophosphate synthase: moaC (C7S18_14070).
3) Precursor Z <=> Molybdopterin. Precursor Z + 2 Thiocarboxy-[sulfur-carrier protein] <=> Molybdopterin + 2 Sulfur-carrier protein (R09395, EC 2.8.1.12). Catalysed by molybdopterin synthase catalytic subunit: C7S18_14080.
4) Molybdopterin <=> Adenylated molybdopterin. ATP + Molybdopterin <=> Diphosphate + Adenylated molybdopterin (R09726, EC 2.7.7.75). Catalysed by molybdopterin adenylyltransferase: moaB (C7S18_13540).
5) Adenylated molybdopterin <=> Molybdoenzyme molybdenum cofactor. Adenylated molybdopterin + Molybdate <=> Molybdoenzyme molybdenum cofactor + AMP + H2O (R09735, EC 2.10.1.1). Catalysed by molybdopterin molybdotransferase: C7S18_09350.

Methionine degradation (module M00035, complete in this genome)
1) L-Methionine <=> S-Adenosyl-L-methionine. Orthophosphate + Diphosphate + S-Adenosyl-L-methionine <=> ATP + L-Methionine + H2O (R00177, EC 2.5.1.6). Catalysed by S-adenosylmethionine synthetase: C7S18_14405.
2) S-Adenosyl-L-methionine <=> S-Adenosyl-L-homocysteine. S-Adenosyl-L-methionine + DNA cytosine <=> S-Adenosyl-L-homocysteine + 5-Methylcytosine in DNA (R04858, EC 2.1.1.37). Catalysed by DNA (cytosine-5)-methyltransferase 1: C7S18_08645.
3) S-Adenosyl-L-homocysteine <=> L-Homocysteine. S-Adenosyl-L-homocysteine + H2O <=> Adenosine + L-Homocysteine (R00192, EC 3.13.2.1). Catalysed by adenosylhomocysteinase: C7S18_18850.
4) L-Serine + L-Homocysteine <=> L-Cystathionine. L-Serine + L-Homocysteine <=> L-Cystathionine + H2O (R01290, EC 4.2.1.22). Catalysed by cystathionine beta-synthase: C7S18_12965.

Adenine ribonucleotide biosynthesis, IMP => ADP,ATP (module M00049, complete in this genome)
1) IMP <=> N6-(1,2-Dicarboxyethyl)-AMP. GTP + IMP + L-Aspartate <=> GDP + Orthophosphate + N6-(1,2-Dicarboxyethyl)-AMP (R01135, EC 6.3.4.4). Catalysed by adenylosuccinate synthase: C7S18_12750.
2) N6-(1,2-Dicarboxyethyl)-AMP <=> AMP. N6-(1,2-Dicarboxyethyl)-AMP <=> Fumarate + AMP (R01083, EC 4.3.2.2). Catalysed by adenylosuccinate lyase: C7S18_10870.
3) AMP <=> ADP. ATP + AMP <=> 2 ADP (R00127, EC 2.7.4.3). Catalysed by adenylate kinase: C7S18_00405.
4) ADP <=> ATP. ATP + NDP <=> ADP + Nucleoside triphosphate (R00331, EC 2.7.4.6). Catalysed by nucleoside-diphosphate kinase: C7S18_13675.

Polyamine biosynthesis, arginine => agmatine => putrescine => spermidine (module M00133, complete in this genome)
1) L-Arginine <=> Agmatine. L-Arginine <=> Agmatine + CO2 (R00566, EC 4.1.1.19). Catalysed by arginine decarboxylase: C7S18_22655.
2) Agmatine <=> Putrescine. Agmatine + H2O <=> Putrescine + Urea (R01157, EC 3.5.3.11). Catalysed by agmatinase: speB (C7S18_09065).
3) New starting compound: S-Adenosyl-L-methionine <=> S-Adenosylmethioninamine. S-Adenosyl-L-methionine + H+ <=> S-Adenosylmethioninamine + CO2 (R00178, EC 4.1.1.50). Catalysed by S-adenosylmethionine decarboxylase: speD (C7S18_18525).
4) S-Adenosylmethioninamine + Putrescine <=> Spermidine. S-Adenosylmethioninamine + Putrescine <=> 5'-Methylthioadenosine + Spermidine (R01920, EC 2.5.1.16). Catalysed by spermidine synthase: C7S18_03555.

CMP-KDO biosynthesis, ribulose-5P => CMP-KDO (module M00063, complete in this genome)
1) D-Ribulose 5-phosphate <=> D-Arabinose 5-phosphate. D-Arabinose 5-phosphate <=> D-Ribulose 5-phosphate (R01530, EC 5.3.1.13). Catalysed by arabinose-5-phosphate isomerase: C7S18_03265.
2) D-Arabinose 5-phosphate <=> 3-Deoxy-D-manno-octulosonate 8-phosphate. 3-Deoxy-D-manno-octulosonate 8-phosphate + Orthophosphate <=> Phosphoenolpyruvate + D-Arabinose 5-phosphate + H2O (R03254, EC 2.5.1.55). Catalysed by 2-dehydro-3-deoxyphosphooctonate aldolase (KDO 8-P synthase): C7S18_10020.
3) 3-Deoxy-D-manno-octulosonate 8-phosphate <=> 3-Deoxy-D-manno-octulosonate. 3-Deoxy-D-manno-octulosonate 8-phosphate + H2O <=> 3-Deoxy-D-manno-octulosonate + Orthophosphate (R03350, EC 3.1.3.45). Catalysed by 3-deoxy-D-manno-octulosonate 8-phosphate phosphatase (KDO 8-P phosphatase): C7S18_03260.
4) 3-Deoxy-D-manno-octulosonate <=> CMP-3-deoxy-D-manno-octulosonate. CTP + 3-Deoxy-D-manno-octulosonate <=> Diphosphate + CMP-3-deoxy-D-manno-octulosonate (R03351, EC 2.7.7.38). Catalysed by 3-deoxy-manno-octulosonate cytidylyltransferase (CMP-KDO synthetase): C7S18_05555.

Entner-Doudoroff pathway, glucose-6P => glyceraldehyde-3P + pyruvate (module M00008, complete in this genome)
1) beta-D-Glucose 6-phosphate <=> D-Glucono-1,5-lactone 6-phosphate. beta-D-Glucose 6-phosphate + NADP+ <=> D-Glucono-1,5-lactone 6-phosphate + NADPH + H+ (R02736, EC 1.1.1.363, 1.1.1.49). Catalysed by glucose-6-phosphate 1-dehydrogenase: zwf (C7S18_02260).
2) D-Glucono-1,5-lactone 6-phosphate <=> 6-Phospho-D-gluconate. D-Glucono-1,5-lactone 6-phosphate + H2O <=> 6-Phospho-D-gluconate (R02035, EC 3.1.1.31). Catalysed by 6-phosphogluconolactonase: pgl (C7S18_02255).
3) 6-Phospho-D-gluconate <=> 2-Dehydro-3-deoxy-6-phospho-D-gluconate. 6-Phospho-D-gluconate <=> 2-Dehydro-3-deoxy-6-phospho-D-gluconate + H2O (R02036, EC 4.2.1.12). Catalysed by phosphogluconate dehydratase: C7S18_02250.
4) 2-Dehydro-3-deoxy-6-phospho-D-gluconate <=> D-Glyceraldehyde 3-phosphate + Pyruvate (R05605, EC 4.1.2.14). Catalysed by 2-dehydro-3-deoxyphosphogluconate aldolase / (4S)-4-hydroxy-2-oxoglutarate aldolase: C7S18_02240.

Glycine cleavage system (module M00621, complete in this genome)
1) Glycine + Lipoylprotein <=> [Protein]-S8-aminomethyldihydrolipoyllysine + CO2 (R03425, EC 1.4.4.2). Catalysed by glycine cleavage system P protein (glycine dehydrogenase): gcvP (C7S18_14830).
2) [Protein]-S8-aminomethyldihydrolipoyllysine + Tetrahydrofolate <=> Dihydrolipoylprotein + 5,10-Methylenetetrahydrofolate + Ammonia (R04125, EC 2.1.2.10). Catalysed by glycine cleavage system T protein (aminomethyltransferase): gcvT (C7S18_18635).
3) Dihydrolipoylprotein <=> Lipoylprotein. Dihydrolipoylprotein + NAD+ <=> Lipoylprotein + NADH + H+ (R03815, EC 1.8.1.4). Catalysed by dihydrolipoyl dehydrogenase: lpdA.
4) From the substrate of step 2: Glycine + Tetrahydrofolate <=> Ammonia + 5,10-Methylenetetrahydrofolate. Glycine + Tetrahydrofolate + NAD+ <=> 5,10-Methylenetetrahydrofolate + Ammonia + CO2 + NADH + H+ (R01221, EC 1.4.1.27). Catalysed by glycine cleavage system P protein (glycine dehydrogenase): gcvP; dihydrolipoyl dehydrogenase: lpdA; glycine cleavage system T protein (aminomethyltransferase): gcvT; glycine cleavage system H protein: gcvH (C7S18_18640).

Leucine biosynthesis, 2-oxoisovalerate => 2-oxoisocaproate (module M00432, complete in this genome)
1) 3-Methyl-2-oxobutanoic acid + Acetyl-CoA <=> alpha-Isopropylmalate. alpha-Isopropylmalate + CoA <=> Acetyl-CoA + 3-Methyl-2-oxobutanoic acid + H2O (R01213, EC 2.3.3.13). Catalysed by 2-isopropylmalate synthase: C7S18_06675.
2) alpha-Isopropylmalate => (2R,3S)-3-Isopropylmalate. alpha-Isopropylmalate <=> 2-Isopropylmaleate + H2O (R03968, EC 4.2.1.33). Catalysed by 3-isopropylmalate/(R)-2-methylmalate dehydratase large subunit: leuC (C7S18_06680); 3-isopropylmalate/(R)-2-methylmalate dehydratase small subunit: leuD (C7S18_06685). Then: (2R,3S)-3-Isopropylmalate <=> 2-Isopropylmaleate + H2O (R04001, EC 4.2.1.33). Catalysed by 3-isopropylmalate/(R)-2-methylmalate dehydratase large subunit: leuC; 3-isopropylmalate/(R)-2-methylmalate dehydratase small subunit: leuD.
3) (2R,3S)-3-Isopropylmalate <=> 4-Methyl-2-oxopentanoate. (2R,3S)-3-Isopropylmalate + NAD+ <=> (2S)-2-Isopropyl-3-oxosuccinate + NADH + H+ (R04426, EC 1.1.1.85). Catalysed by 3-isopropylmalate dehydrogenase: leuB (C7S18_06690). Then: 4-Methyl-2-oxopentanoate + CO2 <=> (2S)-2-Isopropyl-3-oxosuccinate (R01652). Non-enzymatic.

Fatty acid biosynthesis, initiation (module M00082, complete in this genome)
1) Acetyl-CoA <=> Malonyl-CoA. ATP + Acetyl-CoA + HCO3- <=> ADP + Orthophosphate + Malonyl-CoA (R00742, EC 6.4.1.2). Catalysed by acetyl-CoA carboxylase, biotin carboxylase subunit: accC (C7S18_15290); acetyl-CoA carboxylase carboxyl transferase subunit alpha: C7S18_07560; acetyl-CoA carboxylase carboxyl transferase subunit beta: C7S18_06820; acetyl-CoA carboxylase biotin carboxyl carrier protein: C7S18_15295.
2) Malonyl-CoA <=> Malonyl-[acyl-carrier protein]. Malonyl-CoA + Acyl-carrier protein <=> CoA + Malonyl-[acyl-carrier protein] (R01626, EC 2.3.1.39). Catalysed by [acyl-carrier-protein] S-malonyltransferase: fabD (C7S18_05870).
3) From the substrate of step 1: Acetyl-CoA <=> Acetyl-[acyl-carrier protein]. Reaction R01624. No gene is listed for this step.
4) Acetyl-[acyl-carrier protein] + Malonyl-[acyl-carrier protein] <=> Acetoacetyl-[acp]. Reaction R04355 (C7S18_17880, fabF), as in step 1 of module M00083.
  Alternative to steps 3-4: Acetyl-CoA + Malonyl-[acyl-carrier protein] <=> Acetoacetyl-[acp]. Acetyl-CoA + Malonyl-[acyl-carrier protein] <=> Acetoacetyl-[acp] + CoA + CO2 (R10707, EC 2.3.1.180). Catalysed by 3-oxoacyl-[acyl-carrier-protein] synthase III: C7S18_05865.

dTDP-L-Rha biosynthesis, Glc-1P => dTDP-L-Rha (module M00793, complete in this genome)
1) D-Glucose 1-phosphate <=> dTDP-glucose. dTTP + D-Glucose 1-phosphate <=> Diphosphate + dTDP-glucose (R02328, EC 2.7.7.24). Catalysed by glucose-1-phosphate thymidylyltransferase: rfbA (C7S18_15460).
2) dTDP-glucose <=> dTDP-4-oxo-6-deoxy-D-glucose. dTDP-glucose <=> dTDP-4-oxo-6-deoxy-D-glucose + H2O (R06513, EC 4.2.1.46). Catalysed by dTDP-glucose 4,6-dehydratase: rfbB (C7S18_15465).
3) dTDP-4-oxo-6-deoxy-D-glucose <=> dTDP-4-dehydro-beta-L-rhamnose (R06514, EC 5.1.3.13). Catalysed by dTDP-4-dehydrorhamnose 3,5-epimerase: rfbC (C7S18_15455).
4) dTDP-4-dehydro-beta-L-rhamnose <=> dTDP-L-rhamnose. dTDP-L-rhamnose + NADP+ <=> dTDP-4-dehydro-beta-L-rhamnose + NADPH + H+ (R02777, EC 1.1.1.133). Catalysed by dTDP-4-dehydrorhamnose reductase: rfbD (C7S18_15450).

Lipoic acid biosynthesis, plants and bacteria, octanoyl-ACP => dihydrolipoyl-E2/H (module M00881, complete in this genome)
1) Octanoyl-[acp] <=> [Lipoyl-carrier protein E2]-N6-octanoyl-L-lysine. Octanoyl-[acp] + Lipoyl-carrier protein E2 <=> [Lipoyl-carrier protein E2]-N6-octanoyl-L-lysine + Acyl-carrier protein (R12427, EC 2.3.1.181). Catalysed by lipoyl(octanoyl) transferase: C7S18_17180.
2) [Lipoyl-carrier protein E2]-N6-octanoyl-L-lysine <=> Enzyme N6-(dihydrolipoyl)lysine. [Lipoyl-carrier protein E2]-N6-octanoyl-L-lysine + [Fe-S] cluster scaffold protein carrying a [4Fe-4S]2+ cluster + 2 S-Adenosyl-L-methionine + 2 Reduced [2Fe-2S] ferredoxin + 8 H+ <=> Enzyme N6-(dihydrolipoyl)lysine + [Fe-S] cluster scaffold protein + 2 Hydrogen sulfide + 4 Fe2+ + 2 L-Methionine + 2 5'-Deoxyadenosine + 2 Oxidized [2Fe-2S] ferredoxin (R12423, EC 2.8.1.8). Catalysed by lipoyl synthase: lipA (C7S18_17175).
3) From the substrate of step 1: Octanoyl-[acp] <=> [Glycine cleavage system H]-N6-octanoyl-L-lysine. Octanoyl-[acp] + Glycine cleavage system H <=> [Glycine cleavage system H]-N6-octanoyl-L-lysine + Acyl-carrier protein (R12428, EC 2.3.1.181). Catalysed by lipoyl(octanoyl) transferase: C7S18_17180.
4) [Glycine cleavage system H]-N6-octanoyl-L-lysine <=> Dihydrolipoylprotein. [Glycine cleavage system H]-N6-octanoyl-L-lysine + [Fe-S] cluster scaffold protein carrying a [4Fe-4S]2+ cluster + 2 S-Adenosyl-L-methionine + 2 Reduced [2Fe-2S] ferredoxin + 8 H+ <=> Dihydrolipoylprotein + [Fe-S] cluster scaffold protein + 2 Hydrogen sulfide + 4 Fe2+ + 2 L-Methionine + 2 5'-Deoxyadenosine + 2 Oxidized [2Fe-2S] ferredoxin (R12424, EC 2.8.1.8). Catalysed by lipoyl synthase: lipA.

UDP-MurNAc biosynthesis, anhMurNAc => UDP-MurNAc (module M00996, complete in this genome)
1) 1,6-Anhydro-N-acetyl-beta-muramate <=> N-Acetylmuramic acid 6-phosphate. ATP + 1,6-Anhydro-N-acetyl-beta-muramate + H2O <=> ADP + N-Acetylmuramic acid 6-phosphate (R12755, EC 2.7.1.170). Catalysed by anhydro-N-acetylmuramic acid kinase: C7S18_11165.
2) N-Acetylmuramic acid 6-phosphate <=> N-Acetylmuramate. N-Acetylmuramic acid 6-phosphate + H2O <=> N-Acetylmuramate + Orthophosphate (R11785, EC 3.1.3.105). Catalysed by N-acetyl-D-muramate 6-phosphate phosphatase: gph (C7S18_13155).
3) N-Acetylmuramate <=> N-Acetylmuramic acid alpha-1-phosphate. N-Acetylmuramate + ATP <=> N-Acetylmuramic acid alpha-1-phosphate + ADP (R11024, EC 2.7.1.221). Catalysed by N-acetylmuramate 1-kinase: C7S18_22650.
4) N-Acetylmuramic acid alpha-1-phosphate <=> UDP-N-acetylmuramate. N-Acetylmuramic acid alpha-1-phosphate + UTP <=> UDP-N-acetylmuramate + Diphosphate (R11025, EC 2.7.7.99). Catalysed by N-acetyl-alpha-D-muramate 1-phosphate uridylyltransferase: C7S18_18140.

Proline biosynthesis, glutamate => proline (module M00015, complete in this genome)
1) L-Glutamate <=> L-Glutamyl 5-phosphate. ATP + L-Glutamate <=> ADP + L-Glutamyl 5-phosphate (R00239, EC 2.7.2.11). Catalysed by glutamate 5-kinase: proB (C7S18_15390).
2) L-Glutamyl 5-phosphate <=> L-Glutamate 5-semialdehyde. L-Glutamate 5-semialdehyde + Orthophosphate + NADP+ <=> L-Glutamyl 5-phosphate + NADPH + H+ (R03313, EC 1.2.1.41). Catalysed by glutamate-5-semialdehyde dehydrogenase: C7S18_15385.
3) L-Glutamate 5-semialdehyde <=> (S)-1-Pyrroline-5-carboxylate. L-Glutamate 5-semialdehyde <=> (S)-1-Pyrroline-5-carboxylate + H2O (R03314). Non-enzymatic.
4) (S)-1-Pyrroline-5-carboxylate <=> L-Proline. L-Proline + NADP+ <=> (S)-1-Pyrroline-5-carboxylate + NADPH + H+ (R01251, EC 1.5.1.2). Catalysed by pyrroline-5-carboxylate reductase: C7S18_03850.

UDP-Glc biosynthesis, Glc => UDP-Glc (module M00549, complete in this genome)
1) alpha-D-Glucose <=> alpha-D-Glucose 6-phosphate. Reaction R01786 (glk), as in step 1 of module M00001.
2) alpha-D-Glucose 6-phosphate <=> D-Glucose 1-phosphate. D-Glucose 1-phosphate <=> alpha-D-Glucose 6-phosphate (R00959, EC 5.4.2.2). Catalysed by phosphomannomutase / phosphoglucomutase: C7S18_20435.
3) D-Glucose 1-phosphate <=> UDP-glucose. UTP + D-Glucose 1-phosphate <=> Diphosphate + UDP-glucose (R00289, EC 2.7.7.9). Catalysed by UTP--glucose-1-phosphate uridylyltransferase: galU (C7S18_04915).

Pyruvate oxidation, pyruvate => acetyl-CoA (module M00307, complete in this genome)
1) Pyruvate + Thiamin diphosphate => 2-(alpha-Hydroxyethyl)thiamine diphosphate. Pyruvate + Thiamin diphosphate <=> 2-(alpha-Hydroxyethyl)thiamine diphosphate + CO2 (R00014, EC 1.2.4.1, 2.2.1.6). Catalysed by pyruvate dehydrogenase E1 component: aceE (C7S18_16465); acetolactate synthase I/II/III large subunit: C7S18_06980, C7S18_11465, C7S18_12660.
2) 2-(alpha-Hydroxyethyl)thiamine diphosphate + Enzyme N6-(lipoyl)lysine <=> [Dihydrolipoyllysine-residue acetyltransferase] S-acetyldihydrolipoyllysine + Thiamin diphosphate (R03270, EC 1.2.4.1). Catalysed by pyruvate dehydrogenase E1 component: aceE.
3) [Dihydrolipoyllysine-residue acetyltransferase] S-acetyldihydrolipoyllysine => Acetyl-CoA + Enzyme N6-(dihydrolipoyl)lysine. Acetyl-CoA + Enzyme N6-(dihydrolipoyl)lysine <=> CoA + [Dihydrolipoyllysine-residue acetyltransferase] S-acetyldihydrolipoyllysine (R02569, EC 2.3.1.12). Catalysed by pyruvate dehydrogenase E2 component (dihydrolipoyllysine-residue acetyltransferase): aceF (C7S18_14365).
  Alternative to steps 1-3: Pyruvate <=> Acetyl-CoA. Pyruvate + CoA + NAD+ <=> Acetyl-CoA + CO2 + NADH + H+ (R00209, EC 1.2.1.104). Catalysed by pyruvate dehydrogenase E1 component: aceE; dihydrolipoyl dehydrogenase: lpdA; pyruvate dehydrogenase E2 component (dihydrolipoyllysine-residue acetyltransferase): aceF. Alternatively: 2 Reduced ferredoxin + Acetyl-CoA + CO2 + 2 H+ <=> 2 Oxidized ferredoxin + Pyruvate + CoA (R01196, EC 1.2.7.11). Catalysed by 2-oxoglutarate/2-oxoacid ferredoxin oxidoreductase subunit alpha: C7S18_01030; 2-oxoglutarate/2-oxoacid ferredoxin oxidoreductase subunit beta: C7S18_01035.
4) Enzyme N6-(dihydrolipoyl)lysine <=> Enzyme N6-(lipoyl)lysine. Reaction R07618 (lpdA), as in step 6 of module M00009.

Phosphatidylcholine (PC) biosynthesis, PE => PC (module M00091, complete in this genome)
1) Phosphatidylethanolamine <=> Phosphatidyl-N-methylethanolamine. S-Adenosyl-L-methionine + Phosphatidylethanolamine <=> S-Adenosyl-L-homocysteine + Phosphatidyl-N-methylethanolamine (R02056, EC 2.1.1.17). Catalysed by phosphatidylethanolamine/phosphatidyl-N-methylethanolamine N-methyltransferase: C7S18_23370.
2) Phosphatidyl-N-methylethanolamine <=> Phosphatidyl-N-dimethylethanolamine. S-Adenosyl-L-methionine + Phosphatidyl-N-methylethanolamine <=> S-Adenosyl-L-homocysteine + Phosphatidyl-N-dimethylethanolamine (R03424, EC 2.1.1.71). Catalysed by phosphatidylethanolamine/phosphatidyl-N-methylethanolamine N-methyltransferase: C7S18_23370.
3) Phosphatidyl-N-dimethylethanolamine <=> Phosphatidylcholine. S-Adenosyl-L-methionine + Phosphatidyl-N-dimethylethanolamine <=> S-Adenosyl-L-homocysteine + Phosphatidylcholine (R01320, EC 2.1.1.71). Catalysed by phosphatidylethanolamine/phosphatidyl-N-methylethanolamine N-methyltransferase: C7S18_23370.

Phosphatidylethanolamine (PE) biosynthesis, PA => PS => PE (module M00093, complete in this genome)
1) Phosphatidate <=> CDP-diacylglycerol. CTP + Phosphatidate <=> Diphosphate + CDP-diacylglycerol (R01799, EC 2.7.7.41). Catalysed by phosphatidate cytidylyltransferase: C7S18_02060, C7S18_07125.
2) CDP-diacylglycerol <=> Phosphatidylserine. CDP-diacylglycerol + L-Serine <=> CMP + Phosphatidylserine (R01800, EC 2.7.8.8). Catalysed by CDP-diacylglycerol---serine O-phosphatidyltransferase: C7S18_03890.
3) Phosphatidylserine <=> Phosphatidylethanolamine. Phosphatidylserine <=> Phosphatidylethanolamine + CO2 (R02055, EC 4.1.1.65). Catalysed by phosphatidylserine decarboxylase: psd (C7S18_14880).

UDP-Xyl/L-Ara biosynthesis, UDP-Glc => UDP-Xyl => UDP-L-Ala (module M00997, complete in this genome)
1) UDP-glucose <=> UDP-glucuronate. UDP-glucose + H2O + 2 NAD+ <=> UDP-glucuronate + 2 NADH + 2 H+ (R00286, EC 1.1.1.22). Catalysed by UDPglucose 6-dehydrogenase: C7S18_09220.
2) UDP-glucuronate <=> UDP-D-xylose. UDP-glucuronate <=> UDP-D-xylose + CO2 (R01384, EC 4.1.1.35). Catalysed by UDP-glucuronate decarboxylase: C7S18_09215.
3) UDP-D-xylose <=> UDP-L-arabinose. UDP-L-arabinose <=> UDP-D-xylose (R01473, EC 5.1.3.5). Catalysed by UDP-arabinose 4-epimerase: galE (C7S18_09210).

GDP-Man biosynthesis, Fru-6P => GDP-Man (module M01000, complete in this genome)
1) D-Fructose 6-phosphate <=> D-Mannose 6-phosphate. D-Mannose 6-phosphate <=> D-Fructose 6-phosphate (R00772, EC 5.3.1.8). Catalysed by mannose-1-phosphate guanylyltransferase / mannose-6-phosphate isomerase: C7S18_15445.
2) D-Mannose 6-phosphate <=> D-Mannose 1-phosphate (R01818, EC 5.4.2.8). Catalysed by phosphomannomutase / phosphoglucomutase: C7S18_20435.
3) D-Mannose 1-phosphate <=> GDP-mannose. GTP + D-Mannose 1-phosphate <=> Diphosphate + GDP-mannose (R00885, EC 2.7.7.13). Catalysed by mannose-1-phosphate guanylyltransferase / mannose-6-phosphate isomerase: C7S18_15445.

Glutathione biosynthesis, glutamate => glutathione (module M00118, complete in this genome)
1) L-Glutamate <=> gamma-L-Glutamyl-L-cysteine. ATP + L-Glutamate + L-Cysteine <=> ADP + Orthophosphate + gamma-L-Glutamyl-L-cysteine (R00894, EC 6.3.2.2). Catalysed by glutamate---cysteine ligase: C7S18_05010; glutamate---cysteine ligase / carboxylate-amine ligase: C7S18_02045.
2) gamma-L-Glutamyl-L-cysteine <=> Glutathione. ATP + gamma-L-Glutamyl-L-cysteine + Glycine <=> ADP + Orthophosphate + Glutathione (R00497, EC 6.3.2.3). Catalysed by glutathione synthase: C7S18_13900.

Proline degradation, proline => glutamate (module M00970, complete in this genome)
1) L-Proline <=> (S)-1-Pyrroline-5-carboxylate. L-Proline + Quinone <=> (S)-1-Pyrroline-5-carboxylate + Hydroquinone (R01253, EC 1.5.5.2). Catalysed by RHH-type transcriptional regulator, proline utilization regulon repressor / proline dehydrogenase / delta 1-pyrroline-5-carboxylate dehydrogenase: C7S18_03630.
2) (S)-1-Pyrroline-5-carboxylate <=> L-Glutamate 5-semialdehyde. L-Glutamate 5-semialdehyde <=> (S)-1-Pyrroline-5-carboxylate + H2O (R03314). Non-enzymatic.
3) L-Glutamate 5-semialdehyde <=> L-Glutamate. L-Glutamate 5-semialdehyde + NADP+ + H2O <=> L-Glutamate + NADPH + H+ (R13148, EC 1.2.1.88). Catalysed by RHH-type transcriptional regulator, proline utilization regulon repressor / proline dehydrogenase / delta 1-pyrroline-5-carboxylate dehydrogenase: C7S18_03630.

GDP-L-Fuc biosynthesis, GDP-Man => GDP-L-Fuc (module M01016, complete in this genome)
1) GDP-mannose <=> GDP-4-dehydro-6-deoxy-D-mannose. GDP-mannose <=> GDP-4-dehydro-6-deoxy-D-mannose + H2O (R00888, EC 4.2.1.47). Catalysed by GDPmannose 4,6-dehydratase: gmd (C7S18_09205).
2) GDP-4-dehydro-6-deoxy-D-mannose <=> GDP-L-fucose. GDP-L-fucose + NADP+ <=> GDP-4-dehydro-6-deoxy-D-mannose + NADPH + H+ (R05692, EC 1.1.1.271). Catalysed by GDP-L-fucose synthase: C7S18_09200.

Valine/isoleucine biosynthesis, pyruvate => valine / 2-oxobutanoate => isoleucine (module M00019, partly present)
1) Pyruvate <=> (S)-2-Acetolactate. (S)-2-Acetolactate + CO2 <=> 2 Pyruvate (R00226, EC 2.2.1.6). Catalysed by acetolactate synthase I/II/III large subunit: C7S18_06980, C7S18_11465, C7S18_12660.
2) (S)-2-Acetolactate <=> 3-Hydroxy-3-methyl-2-oxobutanoic acid (R05071, EC 1.1.1.86). Catalysed by ketol-acid reductoisomerase: C7S18_12655.
